ModelinRefCondition_dgdg181_c (bgoli/cbmpy-dev): Cofactor and Prosthetic Group Biosynthesis
Organism: an organism or community that the file does not name
67 reactions.
The model file names no subsystems; reactions are grouped by the subsystem or pathway that their identifiers have in BiGG, VMH, KEGG or MetaCyc, so a group may be only a fragment of its pathway.

- ATP + Thiamin → ADP + H+ + Thiamin monophosphate in the cytosol. thiamine kinase (EC 2.7.1.89), no gene assigned.
- L-Glutamine + chorismate → L-Glutamate + 4-amino-4-deoxychorismate in the cytosol. 4-amino-4-deoxychorismate synthase (EC 2.6.1.85), no gene assigned.
- 4-amino-4-deoxychorismate → H+ + Pyruvate + 4-Aminobenzoate in the cytosol. 4-aminobenzoate synthase (EC 4.1.3.38), no gene assigned.
- H+ + Pyruvate + Glyceraldehyde 3-phosphate → CO2 + 1-deoxy-D-xylulose 5-phosphate in the cytosol. 1-deoxy-D-xylulose 5-phosphate synthase (EC 2.2.1.7), no gene assigned.
- ATP + L-Cysteine + 1-deoxy-D-xylulose 5-phosphate + L-Tyrosine → H+ + CO2 + H2O + Diphosphate + AMP + L-Alanine + 4-Hydroxy-benzyl alcohol + 4-Methyl-5-(2-phosphoethyl)-thiazole in the cytosol. thiazole phosphate synthesis, no gene assigned.
- H+ + 4-Methyl-5-(2-phosphoethyl)-thiazole + 2-Methyl-4-amino-5-hydroxymethylpyrimidine diphosphate → Diphosphate + Thiamin monophosphate in the cytosol. thiamine-phosphate diphosphorylase (EC 2.5.1.3), no gene assigned.
- H+ + L-Alanine + Pimeloyl-CoA ⇌ CO2 + Coenzyme A + 8-Amino-7-oxononanoate in the cytosol. 8-amino-7-oxononanoate synthase (EC 2.3.1.47), no gene assigned.
- Nicotinamide adenine dinucleotide + 1-deoxy-D-xylulose 5-phosphate + O-Phospho-4-hydroxy-L-threonine → H+ + Nicotinamide adenine dinucleotide - reduced + CO2 + 2 H2O + Phosphate + Pyridoxine 5'-phosphate in the cytosol. Pyridoxine 5'-phosphate synthase, no gene assigned.
- H+ + Nicotinamide adenine dinucleotide phosphate - reduced + 1-deoxy-D-xylulose 5-phosphate → Nicotinamide adenine dinucleotide phosphate + 2-C-methyl-D-erythritol 4-phosphate in the cytosol. 1-deoxy-D-xylulose reductoisomerase (EC 1.1.1.267), no gene assigned.
- H+ + CTP + 2-C-methyl-D-erythritol 4-phosphate → Diphosphate + 4-(cytidine 5'-diphospho)-2-C-methyl-D-erythritol in the cytosol. 2-C-methyl-D-erythritol 4-phosphate cytidylyltransferase (EC 2.7.7.60), no gene assigned.
- ATP + 4-(cytidine 5'-diphospho)-2-C-methyl-D-erythritol → ADP + H+ + 2-phospho-4-(cytidine 5'-diphospho)-2-C-methyl-D-erythritol in the cytosol. 4-(cytidine 5'-diphospho)-2-C-methyl-D-erythritol kinase (EC 2.7.1.148), no gene assigned.
- 2-phospho-4-(cytidine 5'-diphospho)-2-C-methyl-D-erythritol → CMP + 2-C-methyl-D-erythritol 2,4-cyclodiphosphate in the cytosol. 2-C-methyl-D-erythritol 2,4-cyclodiphosphate synthase (EC 4.6.1.12), no gene assigned.
- ATP + L-Glutamate + tRNA (Glu) → Diphosphate + AMP + L-Glutamyl-tRNA(Glu) in the cytosol. Glutamyl-tRNA synthetase (EC 6.1.1, 6.1.1.17, 6.1.1.24), no gene assigned.
- H+ + Nicotinamide adenine dinucleotide phosphate - reduced + L-Glutamyl-tRNA(Glu) → Nicotinamide adenine dinucleotide phosphate + L-Glutamate 1-semialdehyde + tRNA (Glu) in the cytosol. glutamyl-tRNA reductase (EC 1.2.1.70), no gene assigned.
- ATP + L-Glutamate + L-Cysteine → ADP + H+ + Phosphate + gamma-L-Glutamyl-L-cysteine in the cytosol. gamma-glutamylcysteine synthetase (EC 6.3.2.2), no gene assigned.
- ATP + Glycine + gamma-L-Glutamyl-L-cysteine → ADP + H+ + Phosphate + Reduced glutathione in the cytosol. glutathione synthetase (EC 6.3.2.3), no gene assigned.
- ATP + L-Glutamate + Dihydropteroate → ADP + H+ + Phosphate + 7,8-Dihydrofolate in the cytosol. dihydrofolate synthase (EC 6.3.2.12, 6.3.2.17), no gene assigned.
- H+ + Nicotinamide adenine dinucleotide phosphate - reduced + 7,8-Dihydrofolate ⇌ Nicotinamide adenine dinucleotide phosphate + 5,6,7,8-Tetrahydrofolate in the cytosol. dihydrofolate reductase (EC 1.5.1.3), no gene assigned.
- H+ + L-Aspartate → CO2 + beta-Alanine in the cytosol. aspartate 1-decarboxylase (EC 4.1.1.11, 4.1.1.15), no gene assigned.
- ATP + beta-Alanine + (R)-Pantoate → H+ + Diphosphate + AMP + (R)-Pantothenate in the cytosol. pantothenate synthase (EC 6.3.2.1), no gene assigned.
- ATP + (R)-Pantothenate → ADP + H+ + D-4'-Phosphopantothenate in the cytosol. pantothenate kinase (EC 2.7.1.33), no gene assigned.
- ATP + Dephospho-CoA → ADP + H+ + Coenzyme A in the cytosol. dephospho-CoA kinase (EC 2.7.1.24), no gene assigned.
- chorismate ⇌ Isochorismate in the cytosol. isochorismate synthase (EC 5.4.4.2), no gene assigned.
- Isochorismate + Succinate semialdehyde-thiamin diphosphate anion → Pyruvate + Thiamine diphosphate + 2-Succinyl-6-hydroxy-2,4-cyclohexadiene-1-carboxylate in the cytosol. 2-succinyl-6-hydroxy-2,4-cyclohexadiene 1-carboxylate synthase, no gene assigned.
- 2-Succinyl-6-hydroxy-2,4-cyclohexadiene-1-carboxylate → H2O + o-Succinylbenzoate in the cytosol. O-succinylbenzoate-CoA synthase (EC 4.2.1.113), no gene assigned.
- ATP + Coenzyme A + o-Succinylbenzoate → Diphosphate + AMP + O-Succinylbenzoyl-CoA in the cytosol. o-succinylbenzoate-CoA ligase (EC 6.2.1.26), no gene assigned.
- O-Succinylbenzoyl-CoA → Coenzyme A + 1,4-Dihydroxy-2-naphthoate in the cytosol. naphthoate synthase (EC 4.1.3.36), no gene assigned.
- H+ + 2-Oxoglutarate + Thiamine diphosphate → CO2 + Succinate semialdehyde-thiamin diphosphate anion in the cytosol. 2-oxoglutarate decarboxylase (EC 4.1.1.71), no gene assigned.
- ATP + H+ + NMN → Nicotinamide adenine dinucleotide + Diphosphate in the cytosol. nicotinamide-nucleotide adenylyltransferase (EC 2.7.7.1, 2.7.7.18), no gene assigned.
- S-Adenosyl-L-methionine + Dethiobiotin + Sulfur → H+ + Biotin + 5'-Deoxyadenosine + L-Methionine in the cytosol. Biotin synthase (EC 2.8.1.6), no gene assigned.
- Isopentenyl diphosphate ⇌ Dimethylallyl diphosphate in the cytosol. isopentenyl-diphosphate D-isomerase (EC 5.3.3.2), no gene assigned.
- Dimethylallyl diphosphate + Isopentenyl diphosphate → Diphosphate + Geranyl diphosphate in the cytosol. dimethylallyltranstransferase (EC 2.5.1.1), no gene assigned.
- Isopentenyl diphosphate + Geranyl diphosphate → Diphosphate + Farnesyl diphosphate in the cytosol. geranyltranstransferase (EC 2.5.1.10), no gene assigned.
- H2O + Protoheme + Farnesyl diphosphate → Diphosphate + Heme O in the cytosol. Heme O synthase (EC 2.5.1.-), no gene assigned.
- H2O + Heme O → 4 H+ + Heme A in the cytosol. Heme A synthase (EC 1.3), no gene assigned.
- H+ + Adenosyl cobinamide phosphate + GTP → Adenosine-GDP-cobinamide + Diphosphate in the cytosol. Adenosyl cobinamide phosphate guanyltransferase (EC 2.7.7.62), no gene assigned.
- Adenosine-GDP-cobinamide + N1-(alpha-D-ribosyl)-5,6-dimethylbenzimidazole → H+ + Adenosylcobalamin + GMP in the cytosol. Adenosylcobalamin 5'-phosphate synthase (EC 2.7.8.26), no gene assigned.
- Nicotinamide adenine dinucleotide + H2O → H+ + ADPribose + Nicotinamide in the cytosol. NAD nucleosidase (EC 3.2.2.5, 3.2.2.6, 3.5.1.-), no gene assigned.
- O2 + L-Aspartate → H+ + Hydrogen peroxide + Iminoaspartate in the cytosol. L-aspartate oxidase (EC 1.4.3.16), no gene assigned.
- Iminoaspartate + Dihydroxyacetone phosphate → 2 H2O + Phosphate + Quinolinate in the cytosol. quinolinate synthase (EC 2.5.1.72), no gene assigned.
- 2 H+ + 5-Phospho-alpha-D-ribose 1-diphosphate + Quinolinate → CO2 + Diphosphate + Nicotinate D-ribonucleotide in the cytosol. nicotinate-nucleotide diphosphorylase (carboxylating) (EC 2.4.2.19), no gene assigned.
- H+ + Nicotinamide adenine dinucleotide phosphate - reduced + 5-Amino-6-(5'-phosphoribosylamino)uracil → Nicotinamide adenine dinucleotide phosphate + 5-Amino-6-(5'-phosphoribitylamino)uracil in the cytosol. 5-amino-6-(5-phosphoribosylamino)uracil reductase (EC 1.1.1.193), no gene assigned.
- H2O + 5-Amino-6-(5'-phosphoribitylamino)uracil → Phosphate + 4-(1-D-Ribitylamino)-5-aminouracil in the cytosol. pyrimidine phosphatase (EC 3.1.3.-, 3.1.3.104), no gene assigned.
- 3,4-dihydroxy-2-butanone 4-phosphate + 4-(1-D-Ribitylamino)-5-aminouracil → 2 H2O + Phosphate + 6,7-Dimethyl-8-(1-D-ribityl)lumazine in the cytosol. riboflavin synthase (EC 2.5.1.78, 2.5.1.9), no gene assigned.
- 2 6,7-Dimethyl-8-(1-D-ribityl)lumazine → Riboflavin + 4-(1-D-Ribitylamino)-5-aminouracil in the cytosol. riboflavin synthase(b) (EC 2.5.1.9), no gene assigned.
- ATP + Riboflavin → ADP + H+ + FMN in the cytosol. riboflavin kinase (EC 2.7.1.26), no gene assigned.
- ATP + H+ + FMN → Diphosphate + Flavin adenine dinucleotide oxidized in the cytosol. FMN adenylyltransferase (EC 2.7.7.2), no gene assigned.
- D-Ribulose 5-phosphate → H+ + 3,4-dihydroxy-2-butanone 4-phosphate + Formate in the cytosol. 3,4-Dihydroxy-2-butanone-4-phosphate synthase (EC 4.1.99.12), no gene assigned.
- H+ + N-((R)-4-Phosphopantothenoyl)-L-cysteine → CO2 + Pantetheine 4'-phosphate in the cytosol. phosphopantothenoylcysteine decarboxylase (EC 4.1.1.36), no gene assigned.
- H2O + 3-Methyl-2-oxobutanoate + 5,10-Methylenetetrahydrofolate → 5,6,7,8-Tetrahydrofolate + 2-Dehydropantoate in the cytosol. 3-methyl-2-oxobutanoate hydroxymethyltransferase (EC 2.1.2.11), no gene assigned.
- H+ + Nicotinamide adenine dinucleotide phosphate - reduced + 2-Dehydropantoate → Nicotinamide adenine dinucleotide phosphate + (R)-Pantoate in the cytosol. 2-dehydropantoate 2-reductase (EC 1.1.1.169), no gene assigned.
- 2 5-Amino-4-oxopentanoate → H+ + 2 H2O + Porphobilinogen in the cytosol. porphobilinogen synthase (EC 4.2.1.24), no gene assigned.
- H2O + 4 Porphobilinogen → 4 Ammonium + Hydroxymethylbilane in the cytosol. hydroxymethylbilane synthase (EC 2.5.1.61, 4.3.1.8), no gene assigned.
- Hydroxymethylbilane → H2O + Uroporphyrinogen III in the cytosol. uroporphyrinogen-III synthase (EC 4.2.1.75), no gene assigned.
- 2 S-Adenosyl-L-methionine + Uroporphyrinogen III → H+ + 2 S-Adenosyl-L-homocysteine + dihydrosirohydrochlorin in the cytosol. uroporphyrinogen methyltransferase (EC 2.1.1.107), no gene assigned.
- 4 H+ + Uroporphyrinogen III → 4 CO2 + Coproporphyrinogen III in the cytosol. uroporphyrinogen decarboxylase (uroporphyrinogen III) (EC 4.1.1.37), no gene assigned.
- 2 H+ + O2 + Coproporphyrinogen III → 2 CO2 + 2 H2O + Protoporphyrinogen IX in the cytosol. coproporphyrinogen oxidase (O2 required) (EC 1.3.3.3), no gene assigned.
- 1.5 O2 + Protoporphyrinogen IX → 3 H2O + Protoporphyrin in the cytosol. protoporphyrinogen oxidase (aerobic) (EC 1.3.3.4), no gene assigned.
- Fe2+ + Protoporphyrin → 2 H+ + Protoheme in the cytosol. Ferrochelatase (EC 4.99.1.1), no gene assigned.
- 2 S-Adenosyl-L-methionine + Coproporphyrinogen III → 2 CO2 + 2 5'-Deoxyadenosine + 2 L-Methionine + Protoporphyrinogen IX in the cytosol. Oxygen Independent coproporphyrinogen-III oxidase (EC 1.3.98.3, 1.3.99.22), no gene assigned.
- O2 + H2O + Pyridoxamine 5'-phosphate → Ammonium + Hydrogen peroxide + Pyridoxal 5'-phosphate in the cytosol. pyridoxamine 5'-phosphate oxidase (EC 1.4.3.5), no gene assigned.
- H+ + 3-Octaprenyl-4-hydroxybenzoate → CO2 + 2-Octaprenylphenol in the cytosol. Octaprenyl-hydroxybenzoate decarboxylase (EC 4.1.1.98), no gene assigned.
- ATP + Nicotinamide adenine dinucleotide → ADP + H+ + Nicotinamide adenine dinucleotide phosphate in the cytosol. NAD kinase (EC 2.7.1.23), no gene assigned.
- 4 ATP + 4 H2O + Adenosyl cobyrinate diamide + 4 L-Glutamine → 4 ADP + 4 H+ + 4 Phosphate + 4 L-Glutamate + Adenosyl cobyrinate hexaamide, Adenosylcobyric acid in the cytosol. adenosylcobyric acid synthase (glutamine-hydrolysing) (EC 6.3.5.10), no gene assigned.
- H2O + GTP → H+ + Formate + 2-Amino-4-hydroxy-6-(erythro-1,2,3-trihydroxypropyl)dihydropteridine triphosphate in the cytosol. GTP cyclohydrolase I (EC 3.5.4.16), no gene assigned.
- H2O + 2-Amino-4-hydroxy-6-(erythro-1,2,3-trihydroxypropyl)dihydropteridine triphosphate → H+ + Diphosphate + Dihydroneopterin monophosphate in the cytosol. Dihydroneopterin triphosphate pyrophosphatase (EC 3.6.1.67), no gene assigned.
- H2O + Dihydroneopterin monophosphate → Phosphate + Dihydroneopterin in the cytosol. Dihydroneopterin monophosphate dephosphorylase (EC 3.6.1, 3.6.1.-), no gene assigned.